iHQW-TK_v2 (1) (AlCenme1/SM-GSMM-H.walsbyi): Phosphonate and phosphate metabolism
Organism: an organism or community that the file does not name
3 reactions and 4 genes.
The model file names no subsystems; reactions are grouped by the subsystem or pathway that their identifiers have in BiGG, VMH, KEGG or MetaCyc, so a group may be only a fragment of its pathway.

1. PHNO
   H2O + Nicotinamide adenine dinucleotide + Phosphonate <=> 3 H+ + Nicotinamide adenine dinucleotide - reduced + Phosphate  (cytosol)
   Genes: phnG or phnH or phnI or phnJ

2. PPPM
   3 H+ + Phosphoenolpyruvate <=> 3-Phosphonopyruvate  (cytosol)

3. P3PCL
   3-Phosphonopyruvate <=> Phosphonoacetaldehyde + CO2 + 2 H+  (cytosol)